Lysine biosynthesis in Limosilactobacillus reuteri
Subsystem of Lactobacillus reuteri strain KLR1001 (Tjmoutinho/Lactobacillus), a genome-scale metabolic model of Limosilactobacillus reuteri. It holds 7 reactions and 4 genes.
The model file names no subsystems; reactions are grouped by the subsystem or pathway that their identifiers have in BiGG, VMH, KEGG or MetaCyc, so a group may be only a fragment of its pathway.

reaction | equation | compartment | EC | gene rule | PMID
rxn01972_c: N6-Acetyl-LL-2,6-diaminoheptanedioate amidohydrolase | H2O + N-acetyl-LL-2,6-diaminopimelate ⇌ Acetate + LL-2,6-Diaminopimelate | cytosol | 3.5.1.47 | 1598_._292_._peg_._1587 | -
rxn01974_c: LL-2,6-Diaminoheptanedioate 2-epimerase | LL-2,6-Diaminopimelate ⇌ meso-2,6-Diaminopimelate | cytosol | 5.1.1.7 | 1598_._292_._peg_._1591 | -
rxn00313_c: meso-2,6-diaminoheptanedioate carboxy-lyase (L-lysine-forming) | H+ + meso-2,6-Diaminopimelate ⇌ CO2 + L-Lysine | cytosol | 4.1.1.20 | 1598_._292_._peg_._1589 | -
rxn02011_c: UDP-N-acetylmuramoyl-L-alanyl-D-glutamate:(L)-meso-2,6-diaminoheptanedioate gamma-ligase (ADP-forming) | ATP + meso-2,6-Diaminopimelate + UDP-N-acetylmuramoyl-L-alanyl-D-glutamate → ADP + Phosphate + H+ + UDP-N-acetylmuramoyl-L-alanyl-D-gamma-glutamyl-meso-2-6-diaminopimelate | cytosol | 6.3.2.13 | - | -
rxn03164_c: UDP-N-acetylmuramoyl-L-alanyl-D-glutamyl-meso-2,6-diaminoheptanedioate:D-alanyl-D-alanine ligase(ADP-forming) | ATP + Ala-Ala + UDP-N-acetylmuramoyl-L-alanyl-D-gamma-glutamyl-meso-2-6-diaminopimelate → ADP + Phosphate + H+ + UDP-N-acetylmuramoyl-L-alanyl-D-glutamyl-6-carboxy-L-lysyl-D-alanyl- D-alanine | cytosol | 6.3.2.10, 6.3.2.15 | - | -
rxn03012_c: rxn03012 | L-2-Amino-6-oxopimelate → H2O + H+ + tetrahydrodipicolinate | cytosol | 3.5.99.- | - | -
rxn03030_c: Acetyl-CoA:L-2,3,4,5-tetrahydrodipicolinate N2-acetyltransferase | H2O + Acetyl-CoA + tetrahydrodipicolinate ⇌ CoA + L-2-Acetamido-6-oxopimelate | cytosol | 2.3.1.89 | 1598_._292_._peg_._1588 | -